One subsystem of 2702.519 (emmamglass/bacterialvaginosis_interactions), a genome-scale metabolic model of Gardnerella vaginalis: 17 reactions and 24 genes.
The model file names no subsystems; reactions are grouped by the subsystem or pathway that their identifiers have in BiGG, VMH, KEGG or MetaCyc, so a group may be only a fragment of its pathway.
Gene identifiers with a prefix, such as gvg:HMPREF0421_20056, appear to be sequence matches in KEGG and can belong to other species.

reaction | equation | compartment | EC | gene rule | PMID
1,6-Diphosphofructose aldolase | 1,6-di-O-phosphonato-beta-D-fructofuranose <-> Glycerone-phosphate + Glyceraldehyde3-phosphate | cytosol | 4.1.2.13 | gvg:HMPREF0421_20056 | -
Triosephosphate Isomerase | Glyceraldehyde3-phosphate <-> Glycerone-phosphate | cytosol | 5.3.1.1 | gvg:HMPREF0421_20768 | -
3-phosphoglyceraldehyde dehydrogenase | NAD + Phosphate + Glyceraldehyde3-phosphate <-> NADH + H+ + 1,3-Bisphospho-D-glycerate | cytosol | 1.2.1.12, 1.2.1.59 | gvg:HMPREF0421_21168 | -
3-PGK | 3-Phosphoglycerate + ATP <-> 1,3-Bisphospho-D-glycerate + ADP | cytosol | 2.7.2.3 | gvg:HMPREF0421_20767 or dsd:GD606_04755 | -
Glucokinase | beta-D-Glucose + ATP <-> beta-D-Glucose 6-phosphate + ADP + H+ | cytosol | 2.7.1.1, 2.7.1.2 | gvg:HMPREF0421_20174 or gvg:HMPREF0421_20897 or pmo:Pmob_0855 | -
Glucose-6-Phosphate Isomerase | D-glucose-6-phosphate <-> beta-D-Glucose 6-phosphate | cytosol | 5.1.3.15, 5.3.1.9 | sniv:SFSGTM_15350 or gvh:HMPREF9231_0314 | -
Glucose-6-Phosphate Isomerase | beta-D-Glucose 6-phosphate <-> D-fructose-6-phosphate | cytosol | 5.3.1.9 | sniv:SFSGTM_15350 or gvh:HMPREF9231_0314 | -
Phosphoglucomutase | Glucose-1-phosphate <-> D-glucose-6-phosphate | cytosol | 5.4.2.2, 5.4.2.5 | stur:STURON_00823 or gva:HMPREF0424_0298 | -
2-Phospho-D-glycerate 2,3-phosphomutase | 3-Phosphoglycerate <-> 2-Phospho-D-glycerate | cytosol | 5.4.2.1, 5.4.2.11, 5.4.2.12 | gvg:HMPREF0421_20538 or bths:CNY62_11350 or mib:UY43_C0001G0586 or bcho:BcFMB_06125 | -
14-3-2-protein | 2-Phospho-D-glycerate <-> H2O + Phosphoenolpyruvate | cytosol | 4.2.1.11 | gvg:HMPREF0421_20718 | -
ATP:pyruvate 2-O-phosphotransferase | ADP + Phosphoenolpyruvate + H+ <-> ATP + Pyruvate | cytosol | 2.7.1.40 | gvg:HMPREF0421_20976 | -
(S)-Lactate:NAD+ oxidoreductase | L-Lactate + NAD <-> NADH + Pyruvate + H+ | cytosol | 1.1.1.27 | gva:HMPREF0424_0663 or gvg:HMPREF0421_20527 | -
pyruvate dehydrogenase E1 component alpha subunit | Pyruvate + TPP + H+ -> CO2 + 2-Hydroxyethyl-ThPP | cytosol | 1.2.4.1, 2.2.1.6, 4.1.1.1 | gvh:HMPREF9231_0674 | -
ALCOHOL-DEHYDROG-RXN | Ethanol + NAD <-> Acetaldehyde + NADH + H+ | cytosol | 1.1.1.1, 1.1.1.71 | gvg:HMPREF0421_20841 or gvh:HMPREF9231_0240 | -
Alpha-D-Glucose-1-Phosphate Phosphohydrolase | H2O + Glucose-1-phosphate -> Phosphate + ALPHA-D-GLUCOSE | cytosol | 3.1.3.10 | gvh:HMPREF9231_1023 | -
ATP:alpha-D-glucose 6-phosphotransferase | ATP + ALPHA-D-GLUCOSE <-> 6-O-phosphonato-alpha-D-glucopyranose + ADP + H+ | cytosol | 2.7.1.1, 2.7.1.2 | gvg:HMPREF0421_20174 or gvg:HMPREF0421_20897 or pmo:Pmob_0855 | -
RXN-6182 | 6-O-phosphonato-alpha-D-glucopyranose <-> 6-O-phosphonato-beta-D-fructofuranose | cytosol | 5.3.1.9 | sniv:SFSGTM_15350 or gvh:HMPREF9231_0314 | -

Genes: gvg:HMPREF0421_20056, gvg:HMPREF0421_20174, gvg:HMPREF0421_20897, pmo:Pmob_0855, gvg:HMPREF0421_20767, dsd:GD606_04755, gvg:HMPREF0421_20976, stur:STURON_00823, gva:HMPREF0424_0298, gvg:HMPREF0421_20538, bths:CNY62_11350, mib:UY43_C0001G0586, bcho:BcFMB_06125, gvg:HMPREF0421_21168, sniv:SFSGTM_15350, gvh:HMPREF9231_0314, gva:HMPREF0424_0663, gvg:HMPREF0421_20527, gvg:HMPREF0421_20841, gvh:HMPREF9231_0240, gvg:HMPREF0421_20718, gvg:HMPREF0421_20768, gvh:HMPREF9231_0674, gvh:HMPREF9231_1023

Subsystem: Glycolysis / Gluconeogenesis